A KEGG organism pathway
Organism: Dickeya lacustris (Prokaryotes > Bacteria > Enterobacteria > Dickeya)
Projected from a reference pathway through KEGG orthologs, so not all of it need apply to this organism.

## Reaction sequence 1
1) Acetyl-[acyl-carrier protein] + Malonyl-[acyl-carrier protein] => Acetoacetyl-[acp]. Acetyl-[acyl-carrier protein] + Malonyl-[acyl-carrier protein] <=> Acetoacetyl-[acp] + CO2 + Acyl-carrier protein (R04355, EC 2.3.1.179, 2.3.1.41). Catalysed by 3-oxoacyl-[acyl-carrier-protein] synthase I: fabB (O1Q98_05575); 3-oxoacyl-[acyl-carrier-protein] synthase II: fabF (O1Q98_04315), fabF (O1Q98_16270).
2) Acetoacetyl-[acp] => (3R)-3-Hydroxybutanoyl-[acyl-carrier protein]. (3R)-3-Hydroxybutanoyl-[acyl-carrier protein] + NADP+ <=> Acetoacetyl-[acp] + NADPH + H+ (R04533, EC 1.1.1.100). Catalysed by 3-oxoacyl-[acyl-carrier protein] reductase: fabG (O1Q98_04325).
3) (3R)-3-Hydroxybutanoyl-[acyl-carrier protein] => But-2-enoyl-[acyl-carrier protein]. (3R)-3-Hydroxybutanoyl-[acyl-carrier protein] <=> But-2-enoyl-[acyl-carrier protein] + H2O (R04428, EC 4.2.1.59). Catalysed by 3-hydroxyacyl-[acyl-carrier protein] dehydratase / trans-2-decenoyl-[acyl-carrier protein] isomerase: fabA (O1Q98_04450); 3-hydroxyacyl-[acyl-carrier-protein] dehydratase: fabZ (O1Q98_16810).
4) But-2-enoyl-[acyl-carrier protein] => Butyryl-[acp]. Butyryl-[acp] + NAD+ <=> But-2-enoyl-[acyl-carrier protein] + NADH + H+ (R04429, EC 1.3.1.9). Catalysed by enoyl-[acyl-carrier protein] reductase I: fabI (O1Q98_03775). Alternatively: Butyryl-[acp] + NADP+ <=> But-2-enoyl-[acyl-carrier protein] + NADPH + H+ (R04430, EC 1.3.1.10). Catalysed by enoyl-[acyl-carrier protein] reductase I: fabI.
5) Butyryl-[acp] + Malonyl-[acyl-carrier protein] => 3-Oxohexanoyl-[acp]. Butyryl-[acp] + Malonyl-[acyl-carrier protein] <=> 3-Oxohexanoyl-[acp] + CO2 + Acyl-carrier protein (R04952, EC 2.3.1.179, 2.3.1.41). Catalysed by 3-oxoacyl-[acyl-carrier-protein] synthase I: fabB; 3-oxoacyl-[acyl-carrier-protein] synthase II: fabF.
6) 3-Oxohexanoyl-[acp] => (3R)-3-Hydroxyhexanoyl-[acyl-carrier protein]. (3R)-3-Hydroxyhexanoyl-[acyl-carrier protein] + NADP+ <=> 3-Oxohexanoyl-[acp] + NADPH + H+ (R04953, EC 1.1.1.100). Catalysed by 3-oxoacyl-[acyl-carrier protein] reductase: fabG.
7) (3R)-3-Hydroxyhexanoyl-[acyl-carrier protein] => trans-Hex-2-enoyl-[acp]. (3R)-3-Hydroxyhexanoyl-[acyl-carrier protein] <=> trans-Hex-2-enoyl-[acp] + H2O (R04954, EC 4.2.1.59). Catalysed by 3-hydroxyacyl-[acyl-carrier protein] dehydratase / trans-2-decenoyl-[acyl-carrier protein] isomerase: fabA; 3-hydroxyacyl-[acyl-carrier-protein] dehydratase: fabZ.
8) trans-Hex-2-enoyl-[acp] => Hexanoyl-[acp]. Hexanoyl-[acp] + NAD+ <=> trans-Hex-2-enoyl-[acp] + NADH + H+ (R04955, EC 1.3.1.9). Catalysed by enoyl-[acyl-carrier protein] reductase I: fabI. Alternatively: Hexanoyl-[acp] + NADP+ <=> trans-Hex-2-enoyl-[acp] + NADPH + H+ (R04956, EC 1.3.1.10). Catalysed by enoyl-[acyl-carrier protein] reductase I: fabI.
9) Hexanoyl-[acp] + Malonyl-[acyl-carrier protein] => 3-Oxooctanoyl-[acp]. Hexanoyl-[acp] + Malonyl-[acyl-carrier protein] <=> 3-Oxooctanoyl-[acp] + CO2 + Acyl-carrier protein (R04957, EC 2.3.1.179, 2.3.1.41). Catalysed by 3-oxoacyl-[acyl-carrier-protein] synthase I: fabB; 3-oxoacyl-[acyl-carrier-protein] synthase II: fabF.
10) 3-Oxooctanoyl-[acp] => (3R)-3-Hydroxyoctanoyl-[acyl-carrier protein]. (3R)-3-Hydroxyoctanoyl-[acyl-carrier protein] + NADP+ <=> 3-Oxooctanoyl-[acp] + NADPH + H+ (R04536, EC 1.1.1.100). Catalysed by 3-oxoacyl-[acyl-carrier protein] reductase: fabG.
11) (3R)-3-Hydroxyoctanoyl-[acyl-carrier protein] => trans-Oct-2-enoyl-[acp]. (3R)-3-Hydroxyoctanoyl-[acyl-carrier protein] <=> trans-Oct-2-enoyl-[acp] + H2O (R04537, EC 4.2.1.59). Catalysed by 3-hydroxyacyl-[acyl-carrier protein] dehydratase / trans-2-decenoyl-[acyl-carrier protein] isomerase: fabA; 3-hydroxyacyl-[acyl-carrier-protein] dehydratase: fabZ.
12) trans-Oct-2-enoyl-[acp] => Octanoyl-[acp]. Octanoyl-[acp] + NAD+ <=> trans-Oct-2-enoyl-[acp] + NADH + H+ (R04958, EC 1.3.1.9). Catalysed by enoyl-[acyl-carrier protein] reductase I: fabI. Alternatively: Octanoyl-[acp] + NADP+ <=> trans-Oct-2-enoyl-[acp] + NADPH + H+ (R04959, EC 1.3.1.10). Catalysed by enoyl-[acyl-carrier protein] reductase I: fabI.
13) Octanoyl-[acp] + Malonyl-[acyl-carrier protein] => 3-Oxodecanoyl-[acp]. Octanoyl-[acp] + Malonyl-[acyl-carrier protein] <=> 3-Oxodecanoyl-[acp] + CO2 + Acyl-carrier protein (R04960, EC 2.3.1.179, 2.3.1.41). Catalysed by 3-oxoacyl-[acyl-carrier-protein] synthase I: fabB; 3-oxoacyl-[acyl-carrier-protein] synthase II: fabF.
14) 3-Oxodecanoyl-[acp] => (3R)-3-Hydroxydecanoyl-[acyl-carrier protein]. (3R)-3-Hydroxydecanoyl-[acyl-carrier protein] + NADP+ <=> 3-Oxodecanoyl-[acp] + NADPH (R04534, EC 1.1.1.100). Catalysed by 3-oxoacyl-[acyl-carrier protein] reductase: fabG.
15) (3R)-3-Hydroxydecanoyl-[acyl-carrier protein] => trans-Dec-2-enoyl-[acp]. (3R)-3-Hydroxydecanoyl-[acyl-carrier protein] <=> trans-Dec-2-enoyl-[acp] + H2O (R04535, EC 4.2.1.59). Catalysed by 3-hydroxyacyl-[acyl-carrier protein] dehydratase / trans-2-decenoyl-[acyl-carrier protein] isomerase: fabA; 3-hydroxyacyl-[acyl-carrier-protein] dehydratase: fabZ.
16) trans-Dec-2-enoyl-[acp] => Decanoyl-[acp]. Decanoyl-[acp] + NAD+ <=> trans-Dec-2-enoyl-[acp] + NADH + H+ (R04961, EC 1.3.1.9). Catalysed by enoyl-[acyl-carrier protein] reductase I: fabI. Alternatively: Decanoyl-[acp] + NADP+ <=> trans-Dec-2-enoyl-[acp] + NADPH + H+ (R04962, EC 1.3.1.10). Catalysed by enoyl-[acyl-carrier protein] reductase I: fabI.
17) Decanoyl-[acp] + Malonyl-[acyl-carrier protein] => 3-Oxododecanoyl-[acp]. Decanoyl-[acp] + Malonyl-[acyl-carrier protein] <=> 3-Oxododecanoyl-[acp] + CO2 + Acyl-carrier protein (R04963, EC 2.3.1.179, 2.3.1.41). Catalysed by 3-oxoacyl-[acyl-carrier-protein] synthase I: fabB; 3-oxoacyl-[acyl-carrier-protein] synthase II: fabF.
18) 3-Oxododecanoyl-[acp] => (3R)-3-Hydroxydodecanoyl-[acyl-carrier protein]. (3R)-3-Hydroxydodecanoyl-[acyl-carrier protein] + NADP+ <=> 3-Oxododecanoyl-[acp] + NADPH + H+ (R04964, EC 1.1.1.100). Catalysed by 3-oxoacyl-[acyl-carrier protein] reductase: fabG.
19) (3R)-3-Hydroxydodecanoyl-[acyl-carrier protein] => trans-Dodec-2-enoyl-[acp]. (3R)-3-Hydroxydodecanoyl-[acyl-carrier protein] <=> trans-Dodec-2-enoyl-[acp] + H2O (R04965, EC 4.2.1.59). Catalysed by 3-hydroxyacyl-[acyl-carrier protein] dehydratase / trans-2-decenoyl-[acyl-carrier protein] isomerase: fabA; 3-hydroxyacyl-[acyl-carrier-protein] dehydratase: fabZ.
20) trans-Dodec-2-enoyl-[acp] => Dodecanoyl-[acyl-carrier protein]. Dodecanoyl-[acyl-carrier protein] + NAD+ <=> trans-Dodec-2-enoyl-[acp] + NADH + H+ (R04724, EC 1.3.1.9). Catalysed by enoyl-[acyl-carrier protein] reductase I: fabI. Alternatively: Dodecanoyl-[acyl-carrier protein] + NADP+ <=> trans-Dodec-2-enoyl-[acp] + NADPH + H+ (R04725, EC 1.3.1.10). Catalysed by enoyl-[acyl-carrier protein] reductase I: fabI.
21) Dodecanoyl-[acyl-carrier protein] + Malonyl-[acyl-carrier protein] => 3-Oxotetradecanoyl-[acp]. Dodecanoyl-[acyl-carrier protein] + Malonyl-[acyl-carrier protein] <=> 3-Oxotetradecanoyl-[acp] + CO2 + Acyl-carrier protein (R04726, EC 2.3.1.179, 2.3.1.41). Catalysed by 3-oxoacyl-[acyl-carrier-protein] synthase I: fabB; 3-oxoacyl-[acyl-carrier-protein] synthase II: fabF.
22) 3-Oxotetradecanoyl-[acp] => (3R)-3-Hydroxytetradecanoyl-[acyl-carrier protein]. (3R)-3-Hydroxytetradecanoyl-[acyl-carrier protein] + NADP+ <=> 3-Oxotetradecanoyl-[acp] + NADPH + H+ (R04566, EC 1.1.1.100). Catalysed by 3-oxoacyl-[acyl-carrier protein] reductase: fabG.
23) (3R)-3-Hydroxytetradecanoyl-[acyl-carrier protein] => trans-Tetradec-2-enoyl-[acp]. (3R)-3-Hydroxytetradecanoyl-[acyl-carrier protein] <=> trans-Tetradec-2-enoyl-[acp] + H2O (R04568, EC 4.2.1.59). Catalysed by 3-hydroxyacyl-[acyl-carrier protein] dehydratase / trans-2-decenoyl-[acyl-carrier protein] isomerase: fabA; 3-hydroxyacyl-[acyl-carrier-protein] dehydratase: fabZ.
24) trans-Tetradec-2-enoyl-[acp] => Tetradecanoyl-[acp]. Tetradecanoyl-[acp] + NAD+ <=> trans-Tetradec-2-enoyl-[acp] + NADH + H+ (R04966, EC 1.3.1.9). Catalysed by enoyl-[acyl-carrier protein] reductase I: fabI. Alternatively: Tetradecanoyl-[acp] + NADP+ <=> trans-Tetradec-2-enoyl-[acp] + NADPH + H+ (R04967, EC 1.3.1.10). Catalysed by enoyl-[acyl-carrier protein] reductase I: fabI.
25) Tetradecanoyl-[acp] + Malonyl-[acyl-carrier protein] => 3-Oxohexadecanoyl-[acp]. Tetradecanoyl-[acp] + Malonyl-[acyl-carrier protein] <=> 3-Oxohexadecanoyl-[acp] + CO2 + Acyl-carrier protein (R04968, EC 2.3.1.179, 2.3.1.41). Catalysed by 3-oxoacyl-[acyl-carrier-protein] synthase I: fabB; 3-oxoacyl-[acyl-carrier-protein] synthase II: fabF.
26) 3-Oxohexadecanoyl-[acp] => (3R)-3-Hydroxypalmitoyl-[acyl-carrier protein]. (3R)-3-Hydroxypalmitoyl-[acyl-carrier protein] + NADP+ <=> 3-Oxohexadecanoyl-[acp] + NADPH + H+ (R04543, EC 1.1.1.100). Catalysed by 3-oxoacyl-[acyl-carrier protein] reductase: fabG.
27) (3R)-3-Hydroxypalmitoyl-[acyl-carrier protein] => trans-Hexadec-2-enoyl-[acp]. (3R)-3-Hydroxypalmitoyl-[acyl-carrier protein] <=> trans-Hexadec-2-enoyl-[acp] + H2O (R04544, EC 4.2.1.59). Catalysed by 3-hydroxyacyl-[acyl-carrier protein] dehydratase / trans-2-decenoyl-[acyl-carrier protein] isomerase: fabA; 3-hydroxyacyl-[acyl-carrier-protein] dehydratase: fabZ.
28) trans-Hexadec-2-enoyl-[acp] => Hexadecanoyl-[acp]. Hexadecanoyl-[acp] + NAD+ <=> trans-Hexadec-2-enoyl-[acp] + NADH + H+ (R04969, EC 1.3.1.9). Catalysed by enoyl-[acyl-carrier protein] reductase I: fabI. Alternatively: Hexadecanoyl-[acp] + NADP+ <=> trans-Hexadec-2-enoyl-[acp] + NADPH + H+ (R04970, EC 1.3.1.10). Catalysed by enoyl-[acyl-carrier protein] reductase I: fabI.

## Reaction sequence 2 (genes listed for only part of it)
1) Palmitoyl-CoA => trans-Hexadec-2-enoyl-CoA. Palmitoyl-CoA + FAD <=> trans-Hexadec-2-enoyl-CoA + FADH2 (R01279, EC 1.3.99.-). Catalysed by acyl-CoA dehydrogenase: fadE (O1Q98_15980).
2) trans-Hexadec-2-enoyl-CoA <=> (S)-3-Hydroxyhexadecanoyl-CoA. (S)-3-Hydroxyhexadecanoyl-CoA <=> trans-Hexadec-2-enoyl-CoA + H2O (R04738, EC 4.2.1.17). Catalysed by 3-hydroxyacyl-CoA dehydrogenase / enoyl-CoA hydratase / 3-hydroxybutyryl-CoA epimerase: fadJ (O1Q98_05485); 3-hydroxyacyl-CoA dehydrogenase / enoyl-CoA hydratase / 3-hydroxybutyryl-CoA epimerase / enoyl-CoA isomerase: fadB (O1Q98_10410).
3) (S)-3-Hydroxyhexadecanoyl-CoA <=> 3-Oxopalmitoyl-CoA. (S)-3-Hydroxyhexadecanoyl-CoA + NAD+ <=> 3-Oxopalmitoyl-CoA + NADH + H+ (R04737, EC 1.1.1.35). Catalysed by 3-hydroxyacyl-CoA dehydrogenase / enoyl-CoA hydratase / 3-hydroxybutyryl-CoA epimerase: fadJ; 3-hydroxyacyl-CoA dehydrogenase / enoyl-CoA hydratase / 3-hydroxybutyryl-CoA epimerase / enoyl-CoA isomerase: fadB.
4) 3-Oxopalmitoyl-CoA <=> Tetradecanoyl-CoA + Acetyl-CoA. Tetradecanoyl-CoA + Acetyl-CoA <=> CoA + 3-Oxopalmitoyl-CoA (R03991, EC 2.3.1.16). Catalysed by acetyl-CoA acyltransferase: fadI (O1Q98_05480), fadA (O1Q98_10415).
5) Tetradecanoyl-CoA => trans-Tetradec-2-enoyl-CoA. Tetradecanoyl-CoA + FAD <=> trans-Tetradec-2-enoyl-CoA + FADH2 (R03990, EC 1.3.99.-). Catalysed by acyl-CoA dehydrogenase: fadE.
6) trans-Tetradec-2-enoyl-CoA <=> (S)-3-Hydroxytetradecanoyl-CoA. (S)-3-Hydroxytetradecanoyl-CoA <=> trans-Tetradec-2-enoyl-CoA + H2O (R04740, EC 4.2.1.17). Catalysed by 3-hydroxyacyl-CoA dehydrogenase / enoyl-CoA hydratase / 3-hydroxybutyryl-CoA epimerase: fadJ; 3-hydroxyacyl-CoA dehydrogenase / enoyl-CoA hydratase / 3-hydroxybutyryl-CoA epimerase / enoyl-CoA isomerase: fadB.
7) (S)-3-Hydroxytetradecanoyl-CoA <=> 3-Oxotetradecanoyl-CoA. (S)-3-Hydroxytetradecanoyl-CoA + NAD+ <=> 3-Oxotetradecanoyl-CoA + NADH (R04739, EC 1.1.1.35). Catalysed by 3-hydroxyacyl-CoA dehydrogenase / enoyl-CoA hydratase / 3-hydroxybutyryl-CoA epimerase: fadJ; 3-hydroxyacyl-CoA dehydrogenase / enoyl-CoA hydratase / 3-hydroxybutyryl-CoA epimerase / enoyl-CoA isomerase: fadB.
8) 3-Oxotetradecanoyl-CoA <=> Lauroyl-CoA + Acetyl-CoA. Lauroyl-CoA + Acetyl-CoA <=> CoA + 3-Oxotetradecanoyl-CoA (R03858, EC 2.3.1.16). Catalysed by acetyl-CoA acyltransferase: fadI, fadA.
9) Lauroyl-CoA => 2-trans-Dodecenoyl-CoA. Lauroyl-CoA + FAD <=> 2-trans-Dodecenoyl-CoA + FADH2 (R03857, EC 1.3.99.-). Catalysed by acyl-CoA dehydrogenase: fadE.
10) 2-trans-Dodecenoyl-CoA <=> (S)-3-Hydroxydodecanoyl-CoA. (S)-3-Hydroxydodecanoyl-CoA <=> 2-trans-Dodecenoyl-CoA + H2O (R04170, EC 4.2.1.17). Catalysed by 3-hydroxyacyl-CoA dehydrogenase / enoyl-CoA hydratase / 3-hydroxybutyryl-CoA epimerase: fadJ; 3-hydroxyacyl-CoA dehydrogenase / enoyl-CoA hydratase / 3-hydroxybutyryl-CoA epimerase / enoyl-CoA isomerase: fadB.
11) (S)-3-Hydroxydodecanoyl-CoA <=> 3-Oxododecanoyl-CoA. (S)-3-Hydroxydodecanoyl-CoA + NAD+ <=> 3-Oxododecanoyl-CoA + NADH + H+ (R04741, EC 1.1.1.35). Catalysed by 3-hydroxyacyl-CoA dehydrogenase / enoyl-CoA hydratase / 3-hydroxybutyryl-CoA epimerase: fadJ; 3-hydroxyacyl-CoA dehydrogenase / enoyl-CoA hydratase / 3-hydroxybutyryl-CoA epimerase / enoyl-CoA isomerase: fadB.
12) 3-Oxododecanoyl-CoA <=> Decanoyl-CoA + Acetyl-CoA. Decanoyl-CoA + Acetyl-CoA <=> CoA + 3-Oxododecanoyl-CoA (R04742, EC 2.3.1.16). Catalysed by acetyl-CoA acyltransferase: fadI, fadA.
13) Decanoyl-CoA => trans-Dec-2-enoyl-CoA. Decanoyl-CoA + FAD <=> trans-Dec-2-enoyl-CoA + FADH2 (R04754, EC 1.3.99.-). Catalysed by acyl-CoA dehydrogenase: fadE.
14) trans-Dec-2-enoyl-CoA <=> (S)-Hydroxydecanoyl-CoA. (S)-Hydroxydecanoyl-CoA <=> trans-Dec-2-enoyl-CoA + H2O (R04744, EC 4.2.1.17). Catalysed by 3-hydroxyacyl-CoA dehydrogenase / enoyl-CoA hydratase / 3-hydroxybutyryl-CoA epimerase: fadJ; 3-hydroxyacyl-CoA dehydrogenase / enoyl-CoA hydratase / 3-hydroxybutyryl-CoA epimerase / enoyl-CoA isomerase: fadB.
15) (S)-Hydroxydecanoyl-CoA <=> 3-Oxodecanoyl-CoA. Reaction R04743. No gene is listed for this step.
16) 3-Oxodecanoyl-CoA <=> Octanoyl-CoA + Acetyl-CoA. Octanoyl-CoA + Acetyl-CoA <=> CoA + 3-Oxodecanoyl-CoA (R03778, EC 2.3.1.16). Catalysed by acetyl-CoA acyltransferase: fadI, fadA.
17) Octanoyl-CoA => trans-Oct-2-enoyl-CoA. Octanoyl-CoA + FAD <=> trans-Oct-2-enoyl-CoA + FADH2 (R03777, EC 1.3.99.-). Catalysed by acyl-CoA dehydrogenase: fadE.
18) trans-Oct-2-enoyl-CoA <=> (S)-3-Hydroxyoctanoyl-CoA. (S)-3-Hydroxyoctanoyl-CoA <=> trans-Oct-2-enoyl-CoA + H2O (R04746, EC 4.2.1.17). Catalysed by 3-hydroxyacyl-CoA dehydrogenase / enoyl-CoA hydratase / 3-hydroxybutyryl-CoA epimerase: fadJ; 3-hydroxyacyl-CoA dehydrogenase / enoyl-CoA hydratase / 3-hydroxybutyryl-CoA epimerase / enoyl-CoA isomerase: fadB.
19) (S)-3-Hydroxyoctanoyl-CoA <=> 3-Oxooctanoyl-CoA. (S)-3-Hydroxyoctanoyl-CoA + NAD+ <=> 3-Oxooctanoyl-CoA + NADH + H+ (R04745, EC 1.1.1.35). Catalysed by 3-hydroxyacyl-CoA dehydrogenase / enoyl-CoA hydratase / 3-hydroxybutyryl-CoA epimerase: fadJ; 3-hydroxyacyl-CoA dehydrogenase / enoyl-CoA hydratase / 3-hydroxybutyryl-CoA epimerase / enoyl-CoA isomerase: fadB.
20) 3-Oxooctanoyl-CoA <=> Hexanoyl-CoA + Acetyl-CoA. Hexanoyl-CoA + Acetyl-CoA <=> CoA + 3-Oxooctanoyl-CoA (R04747, EC 2.3.1.16). Catalysed by acetyl-CoA acyltransferase: fadI, fadA.
21) Hexanoyl-CoA => trans-Hex-2-enoyl-CoA. Hexanoyl-CoA + FAD <=> trans-Hex-2-enoyl-CoA + FADH2 (R04751, EC 1.3.99.-). Catalysed by acyl-CoA dehydrogenase: fadE.
22) trans-Hex-2-enoyl-CoA <=> (S)-Hydroxyhexanoyl-CoA. (S)-Hydroxyhexanoyl-CoA <=> trans-Hex-2-enoyl-CoA + H2O (R04749, EC 4.2.1.17). Catalysed by 3-hydroxyacyl-CoA dehydrogenase / enoyl-CoA hydratase / 3-hydroxybutyryl-CoA epimerase: fadJ; 3-hydroxyacyl-CoA dehydrogenase / enoyl-CoA hydratase / 3-hydroxybutyryl-CoA epimerase / enoyl-CoA isomerase: fadB.
23) (S)-Hydroxyhexanoyl-CoA <=> 3-Oxohexanoyl-CoA. (S)-Hydroxyhexanoyl-CoA + NAD+ <=> 3-Oxohexanoyl-CoA + NADH + H+ (R04748, EC 1.1.1.35). Catalysed by 3-hydroxyacyl-CoA dehydrogenase / enoyl-CoA hydratase / 3-hydroxybutyryl-CoA epimerase: fadJ; 3-hydroxyacyl-CoA dehydrogenase / enoyl-CoA hydratase / 3-hydroxybutyryl-CoA epimerase / enoyl-CoA isomerase: fadB.
24) 3-Oxohexanoyl-CoA <=> Butanoyl-CoA + Acetyl-CoA. Acetyl-CoA + Butanoyl-CoA <=> CoA + 3-Oxohexanoyl-CoA (R01177, EC 2.3.1.16). Catalysed by acetyl-CoA acyltransferase: fadI, fadA.
25) Butanoyl-CoA <=> Crotonoyl-CoA. Butanoyl-CoA + FAD <=> FADH2 + Crotonoyl-CoA (R01175, EC 1.3.99.-). Catalysed by acyl-CoA dehydrogenase: fadE.
26) Crotonoyl-CoA <=> (S)-3-Hydroxybutanoyl-CoA. (S)-3-Hydroxybutanoyl-CoA <=> Crotonoyl-CoA + H2O (R03026, EC 4.2.1.17). Catalysed by 3-hydroxyacyl-CoA dehydrogenase / enoyl-CoA hydratase / 3-hydroxybutyryl-CoA epimerase: fadJ; 3-hydroxyacyl-CoA dehydrogenase / enoyl-CoA hydratase / 3-hydroxybutyryl-CoA epimerase / enoyl-CoA isomerase: fadB.
27) (S)-3-Hydroxybutanoyl-CoA <=> Acetoacetyl-CoA. (S)-3-Hydroxybutanoyl-CoA + NAD+ <=> Acetoacetyl-CoA + NADH + H+ (R01975, EC 1.1.1.35). Catalysed by 3-hydroxyacyl-CoA dehydrogenase / enoyl-CoA hydratase / 3-hydroxybutyryl-CoA epimerase: fadJ; 3-hydroxyacyl-CoA dehydrogenase / enoyl-CoA hydratase / 3-hydroxybutyryl-CoA epimerase / enoyl-CoA isomerase: fadB.
28) Acetoacetyl-CoA <=> Acetyl-CoA. 2 Acetyl-CoA <=> CoA + Acetoacetyl-CoA (R00238, EC 2.3.1.16). Catalysed by acetyl-CoA acyltransferase: fadI, fadA.

## Reaction sequence 3 (genes listed for only part of it)
1) Acetyl-CoA => Malonyl-CoA. ATP + Acetyl-CoA + HCO3- <=> ADP + Orthophosphate + Malonyl-CoA (R00742, EC 6.4.1.2). Catalysed by acetyl-CoA carboxylase, biotin carboxylase subunit: accC (O1Q98_10050); acetyl-CoA carboxylase carboxyl transferase subunit alpha: accA (O1Q98_16835); acetyl-CoA carboxylase carboxyl transferase subunit beta: accD (O1Q98_05605); acetyl-CoA carboxylase biotin carboxyl carrier protein: accB (O1Q98_10045).
2) Malonyl-CoA => Malonyl-[acyl-carrier protein]. Malonyl-CoA + Acyl-carrier protein <=> CoA + Malonyl-[acyl-carrier protein] (R01626, EC 2.3.1.39). Catalysed by [acyl-carrier-protein] S-malonyltransferase: fabD (O1Q98_04330).
3) From the substrate of step 1: Acetyl-CoA => Acetyl-[acyl-carrier protein]. Reaction R01624. No gene is listed for this step.
4) Acetyl-[acyl-carrier protein] + Malonyl-[acyl-carrier protein] => Acetoacetyl-[acp]. Reaction R04355 (fabB, fabF), as in step 1 of reaction sequence 1.
- Alternative to steps 3-4: Acetyl-CoA + Malonyl-[acyl-carrier protein] => Acetoacetyl-[acp]. Acetyl-CoA + Malonyl-[acyl-carrier protein] <=> Acetoacetyl-[acp] + CoA + CO2 (R10707, EC 2.3.1.180). Catalysed by 3-oxoacyl-[acyl-carrier-protein] synthase III: O1Q98_04335, O1Q98_12390, O1Q98_12405.

## Further reactions
- Hexadecanoic acid => Palmitoyl-CoA. ATP + Hexadecanoic acid + CoA <=> AMP + Palmitoyl-CoA + Diphosphate (R01280, EC 6.2.1.3). Catalysed by long-chain-fatty-acid---CoA ligase: fadD (O1Q98_02865), O1Q98_14575.
- Hexadecanoyl-[acp] => 3-Oxostearoyl-[acp]. Hexadecanoyl-[acp] + Malonyl-[acyl-carrier protein] <=> 3-Oxostearoyl-[acp] + Acyl-carrier protein + CO2 (R07762, EC 2.3.1.179, 2.3.1.41). Catalysed by 3-oxoacyl-[acyl-carrier-protein] synthase I: fabB; 3-oxoacyl-[acyl-carrier-protein] synthase II: fabF.
- 3-Oxostearoyl-[acp] => (3R)-3-Hydroxyoctadecanoyl-[acyl-carrier protein]. 3-Oxostearoyl-[acp] + NADPH + H+ <=> (3R)-3-Hydroxyoctadecanoyl-[acyl-carrier protein] + NADP+ (R07763, EC 1.1.1.100). Catalysed by 3-oxoacyl-[acyl-carrier protein] reductase: fabG.
- (3R)-3-Hydroxyoctadecanoyl-[acyl-carrier protein] => (2E)-Octadecenoyl-[acp]. (3R)-3-Hydroxyoctadecanoyl-[acyl-carrier protein] <=> (2E)-Octadecenoyl-[acp] + H2O (R07764, EC 2.3.1.-, 4.2.1.-). Catalysed by 3-hydroxyacyl-[acyl-carrier-protein] dehydratase: fabZ.
- (2E)-Octadecenoyl-[acp] => Octadecanoyl-[acyl-carrier protein]. (2E)-Octadecenoyl-[acp] + NADH + H+ <=> Octadecanoyl-[acyl-carrier protein] + NAD+ (R07765, EC 1.3.1.9). Catalysed by enoyl-[acyl-carrier protein] reductase I: fabI.

The pathway described above: Fatty acid metabolism - Dickeya lacustris
KEGG pathway dlc01212
Class: Pathway map

## Modules complete in this genome
- beta-Oxidation, acyl-CoA synthesis (M00086)
- Fatty acid biosynthesis, initiation (M00082)
- Fatty acid biosynthesis, elongation (M00083)
- beta-Oxidation (M00087)
